Pathway: Folate biosynthesis - Escherichia coli O18:K1:H7 IHE3034 (ExPEC)
KEGG pathway eih00790
Organism: Escherichia coli O18:K1:H7 IHE3034 (ExPEC) (Prokaryotes > Bacteria > Enterobacteria > Escherichia)
Projected from a reference pathway through KEGG orthologs, so not all of it need apply to this organism.
Class: Metabolism > Metabolism of cofactors and vitamins

Tetrahydrofolate biosynthesis, GTP => THF (module M00126, complete in this genome):
1) GTP => Formamidopyrimidine nucleoside triphosphate. GTP + H2O <=> Formamidopyrimidine nucleoside triphosphate (R00428, EC 3.5.4.16). Catalysed by GTP cyclohydrolase IA: folE (ECOK1_2384).
2) Formamidopyrimidine nucleoside triphosphate => 2,5-Diaminopyrimidine nucleoside triphosphate. Formamidopyrimidine nucleoside triphosphate + H2O <=> 2,5-Diaminopyrimidine nucleoside triphosphate + Formate (R05046, EC 3.5.4.16). Catalysed by GTP cyclohydrolase IA: folE.
3) 2,5-Diaminopyrimidine nucleoside triphosphate <=> 2,5-Diamino-6-(5'-triphosphoryl-3',4'-trihydroxy-2'-oxopentyl)-amino-4-oxopyrimidine (R05048, EC 3.5.4.16). Catalysed by GTP cyclohydrolase IA: folE.
4) 2,5-Diamino-6-(5'-triphosphoryl-3',4'-trihydroxy-2'-oxopentyl)-amino-4-oxopyrimidine => 7,8-Dihydroneopterin 3'-triphosphate. 7,8-Dihydroneopterin 3'-triphosphate + H2O <=> 2,5-Diamino-6-(5'-triphosphoryl-3',4'-trihydroxy-2'-oxopentyl)-amino-4-oxopyrimidine (R04639, EC 3.5.4.16). Catalysed by GTP cyclohydrolase IA: folE.
5) 7,8-Dihydroneopterin 3'-triphosphate => Dihydroneopterin phosphate. 7,8-Dihydroneopterin 3'-triphosphate + H2O <=> Dihydroneopterin phosphate + Diphosphate (R04638, EC 3.6.1.67). Catalysed by dihydroneopterin triphosphate diphosphatase: nudB (ECOK1_1984).
6) Dihydroneopterin phosphate => 7,8-Dihydroneopterin. Reaction R04621. No gene is listed for this step.
- Alternative to steps 5-6: 7,8-Dihydroneopterin 3'-triphosphate => 7,8-Dihydroneopterin. 7,8-Dihydroneopterin 3'-triphosphate + 3 H2O <=> 7,8-Dihydroneopterin + 3 Orthophosphate (R04620, EC 3.1.3.1). Catalysed by alkaline phosphatase: phoA (ECOK1_0362).
7) 7,8-Dihydroneopterin => 6-(Hydroxymethyl)-7,8-dihydropterin. 7,8-Dihydroneopterin <=> Glycolaldehyde + 6-(Hydroxymethyl)-7,8-dihydropterin (R03504, EC 4.1.2.25). Catalysed by 7,8-dihydroneopterin aldolase/epimerase/oxygenase: folB (ECOK1_3489).
8) 6-(Hydroxymethyl)-7,8-dihydropterin => 6-Hydroxymethyl-7,8-dihydropterin diphosphate. ATP + 6-(Hydroxymethyl)-7,8-dihydropterin <=> AMP + 6-Hydroxymethyl-7,8-dihydropterin diphosphate (R03503, EC 2.7.6.3). Catalysed by 2-amino-4-hydroxy-6-hydroxymethyldihydropteridine diphosphokinase: folK (ECOK1_0144).
9) From the product of step 7: 6-(Hydroxymethyl)-7,8-dihydropterin => Dihydropteroate. 6-(Hydroxymethyl)-7,8-dihydropterin + 4-Aminobenzoate <=> Dihydropteroate + H2O (R03066, EC 2.5.1.15). Catalysed by dihydropteroate synthase: folP (ECOK1_3598).
10) From the product of step 8: 6-Hydroxymethyl-7,8-dihydropterin diphosphate => Dihydropteroate. 6-Hydroxymethyl-7,8-dihydropterin diphosphate + 4-Aminobenzoate <=> Diphosphate + Dihydropteroate (R03067, EC 2.5.1.15). Catalysed by dihydropteroate synthase: folP.
11) Dihydropteroate => Dihydrofolate. ATP + Dihydropteroate + L-Glutamate <=> ADP + Orthophosphate + Dihydrofolate (R02237, EC 6.3.2.12, 6.3.2.17). Catalysed by dihydrofolate synthase / folylpolyglutamate synthase: folC (ECOK1_2548).
12) Dihydrofolate <=> Tetrahydrofolate. Tetrahydrofolate + NAD+ <=> Dihydrofolate + NADH + H+ (R00936, EC 1.5.1.3). Catalysed by dihydrofolate reductase: folA (ECOK1_0047); dihydromonapterin reductase / dihydrofolate reductase: ECOK1_1725. Alternatively: Tetrahydrofolate + NADP+ <=> Dihydrofolate + NADPH + H+ (R00939, EC 1.5.1.3). Catalysed by dihydrofolate reductase: folA; dihydromonapterin reductase / dihydrofolate reductase: ECOK1_1725.

PreQ1 biosynthesis, GTP => 7-Aminomethyl-7-deazaguanine (module M00988, complete in this genome):
1) GTP => Formamidopyrimidine nucleoside triphosphate. Reaction R00428 (folE), as in step 1 of module M00126.
2) Formamidopyrimidine nucleoside triphosphate => 2,5-Diaminopyrimidine nucleoside triphosphate. Reaction R05046 (folE), as in step 2 of module M00126.
3) 2,5-Diaminopyrimidine nucleoside triphosphate => 2,5-Diamino-6-(5'-triphosphoryl-3',4'-trihydroxy-2'-oxopentyl)-amino-4-oxopyrimidine. Reaction R05048 (folE), as in step 3 of module M00126.
4) 2,5-Diamino-6-(5'-triphosphoryl-3',4'-trihydroxy-2'-oxopentyl)-amino-4-oxopyrimidine => 7,8-Dihydroneopterin 3'-triphosphate. Reaction R04639 (folE), as in step 4 of module M00126.
5) 7,8-Dihydroneopterin 3'-triphosphate => 6-Carboxy-5,6,7,8-tetrahydropterin. 7,8-Dihydroneopterin 3'-triphosphate + H2O <=> 6-Carboxy-5,6,7,8-tetrahydropterin + Acetaldehyde + Triphosphate (R09959, EC 4.1.2.50). Catalysed by 6-pyruvoyltetrahydropterin/6-carboxytetrahydropterin synthase: queD (ECOK1_3136).
6) 6-Carboxy-5,6,7,8-tetrahydropterin => 7-Carboxy-7-carbaguanine. 6-Carboxy-5,6,7,8-tetrahydropterin <=> 7-Carboxy-7-carbaguanine + Ammonia (R10002, EC 4.3.99.3). Catalysed by 7-carboxy-7-deazaguanine synthase: ECOK1_3147.
7) 7-Carboxy-7-carbaguanine => 7-Cyano-7-carbaguanine. 2 ATP + Ammonia + 7-Carboxy-7-carbaguanine <=> 2 AMP + 2 Diphosphate + 7-Cyano-7-carbaguanine (R09978, EC 6.3.4.20). Catalysed by 7-cyano-7-deazaguanine synthase: queC (ECOK1_0426).
8) 7-Cyano-7-carbaguanine => 7-Aminomethyl-7-carbaguanine. 7-Aminomethyl-7-carbaguanine + 2 NADP+ <=> 7-Cyano-7-carbaguanine + 2 NADPH + 2 H+ (R07605, EC 1.7.1.13). Catalysed by 7-cyano-7-deazaguanine reductase: queF (ECOK1_3170).

Molybdenum cofactor biosynthesis, GTP => molybdenum cofactor (module M00880, complete in this genome):
1) GTP => (8S)-3',8-Cyclo-7,8-dihydroguanosine 5'-triphosphate. GTP + S-Adenosyl-L-methionine + Reduced acceptor <=> (8S)-3',8-Cyclo-7,8-dihydroguanosine 5'-triphosphate + 5'-Deoxyadenosine + L-Methionine + Acceptor (R09394, EC 4.1.99.22). Catalysed by GTP 3',8-cyclase: moaA (ECOK1_0783).
2) (8S)-3',8-Cyclo-7,8-dihydroguanosine 5'-triphosphate => Precursor Z. (8S)-3',8-Cyclo-7,8-dihydroguanosine 5'-triphosphate + H2O <=> Precursor Z + Diphosphate (R11372, EC 4.6.1.17). Catalysed by cyclic pyranopterin monophosphate synthase: moaC (ECOK1_0785).
3) Precursor Z => Molybdopterin. Precursor Z + 2 Thiocarboxy-[sulfur-carrier protein] <=> Molybdopterin + 2 Sulfur-carrier protein (R09395, EC 2.8.1.12). Catalysed by molybdopterin synthase catalytic subunit: moaE (ECOK1_0787).
4) Molybdopterin => Adenylated molybdopterin. ATP + Molybdopterin <=> Diphosphate + Adenylated molybdopterin (R09726, EC 2.7.7.75). Catalysed by molybdopterin adenylyltransferase: moaB (ECOK1_0784); molybdopterin adenylyltransferase: mog (ECOK1_0009).
5) Adenylated molybdopterin => Molybdoenzyme molybdenum cofactor. Adenylated molybdopterin + Molybdate <=> Molybdoenzyme molybdenum cofactor + AMP + H2O (R09735, EC 2.10.1.1). Catalysed by molybdopterin molybdotransferase: moeA (ECOK1_0829).

Further reactions:
- GTP => 2,5-Diamino-6-(5-phospho-D-ribosylamino)pyrimidin-4(3H)-one. GTP + 4 H2O <=> Formate + 2,5-Diamino-6-(5-phospho-D-ribosylamino)pyrimidin-4(3H)-one + 2 Orthophosphate (R00425, EC 3.5.4.25). Catalysed by GTP cyclohydrolase II: ribA (ECOK1_1492).
- 7,8-Dihydroneopterin 3'-triphosphate => 6-Pyruvoyltetrahydropterin. 7,8-Dihydroneopterin 3'-triphosphate <=> 6-Pyruvoyltetrahydropterin + Triphosphate (R04286, EC 4.2.3.12). Catalysed by 6-pyruvoyltetrahydropterin/6-carboxytetrahydropterin synthase: queD.
- 7,8-Dihydroneopterin 3'-triphosphate <=> 7,8-Dihydromonapterin 3'-triphosphate (R11082, EC 5.1.99.7). Catalysed by D-erythro-7,8-dihydroneopterin triphosphate epimerase: folX (ECOK1_2536).
- 7,8-Dihydroneopterin => 7,8-Dihydroxanthopterin. 7,8-Dihydroneopterin + Oxygen <=> 7,8-Dihydroxanthopterin + Formate + Glycolaldehyde (R11037, EC 1.13.11.81). Catalysed by 7,8-dihydroneopterin aldolase/epimerase/oxygenase: folB.
- 7,8-Dihydroneopterin <=> 7,8-Dihydromonapterin (R11073, EC 5.1.99.8). Catalysed by 7,8-dihydroneopterin aldolase/epimerase/oxygenase: folB.
- 7,8-Dihydromonapterin => 5,6,7,8-Tetrahydromonapterin. 5,6,7,8-Tetrahydromonapterin + NADP+ <=> 7,8-Dihydromonapterin + NADPH + H+ (R11019, EC 1.5.1.50). Catalysed by dihydromonapterin reductase / dihydrofolate reductase: ECOK1_1725.
- Dihydrofolate <=> Folate. Dihydrofolate + NAD+ <=> Folate + NADH + H+ (R02235, EC 1.5.1.3). Catalysed by dihydrofolate reductase: folA.
- Folate => Tetrahydrofolate. Tetrahydrofolate + 2 NAD+ <=> Folate + 2 NADH + 2 H+ (R00937, EC 1.5.1.3). Catalysed by dihydrofolate reductase: folA.
- Tetrahydrofolate <=> THF-L-glutamate. ATP + Tetrahydrofolate + L-Glutamate <=> ADP + Orthophosphate + THF-L-glutamate (R00942, EC 6.3.2.17). Catalysed by dihydrofolate synthase / folylpolyglutamate synthase: folC.
- Folate => Tetrahydrofolate. Tetrahydrofolate + 2 NADP+ <=> Folate + 2 NADPH + 2 H+ (R00940, EC 1.5.1.3). Catalysed by dihydrofolate reductase: folA.
- Dihydrofolate <=> Folate. Dihydrofolate + NADP+ <=> Folate + NADPH + H+ (R02236, EC 1.5.1.3). Catalysed by dihydrofolate reductase: folA.
- 7,8-Dihydrobiopterin => Tetrahydrobiopterin. Tetrahydrobiopterin + NADP+ <=> 7,8-Dihydrobiopterin + NADPH + H+ (R11765, EC 1.5.1.3). Catalysed by dihydrofolate reductase: folA.
- Molybdoenzyme molybdenum cofactor => Guanylyl molybdenum cofactor. Molybdoenzyme molybdenum cofactor + GTP <=> Guanylyl molybdenum cofactor + Diphosphate (R11581, EC 2.7.7.77). Catalysed by molybdenum cofactor guanylyltransferase: mobA (ECOK1_4326).
- Molybdoenzyme molybdenum cofactor => Cytidylyl molybdenum cofactor. Molybdoenzyme molybdenum cofactor + CTP <=> Cytidylyl molybdenum cofactor + Diphosphate (R11582, EC 2.7.7.76). Catalysed by molybdenum cofactor cytidylyltransferase: ECOK1_3263.
- Chorismate => 4-Amino-4-deoxychorismate. Chorismate + L-Glutamine <=> 4-Amino-4-deoxychorismate + L-Glutamate (R01716, EC 2.6.1.85). Catalysed by para-aminobenzoate synthetase component II: pabA (ECOK1_3780); para-aminobenzoate synthetase component I: pabB (ECOK1_1929).
- 4-Amino-4-deoxychorismate => 4-Aminobenzoate. 4-Amino-4-deoxychorismate <=> 4-Aminobenzoate + Pyruvate (R05553, EC 4.1.3.38). Catalysed by 4-amino-4-deoxychorismate lyase: pabC (ECOK1_1203).
- THF-polyglutamate <=> THF-polyglutamate. ATP + THF-polyglutamate(n) + L-Glutamate <=> ADP + Orthophosphate + THF-polyglutamate(n+1) (R04241, EC 6.3.2.17). Catalysed by dihydrofolate synthase / folylpolyglutamate synthase: folC.

Modules complete in this genome:
- Tetrahydrofolate biosynthesis, GTP => THF (M00126)
- Molybdenum cofactor biosynthesis, GTP => molybdenum cofactor (M00880)
- PreQ1 biosynthesis, GTP => 7-Aminomethyl-7-deazaguanine (M00988)
